Pathway: Microbial metabolism in diverse environments - Rhodococcus sp. H-CA8f (part 2 of 3)
KEGG pathway rhoh01120
Organism: Rhodococcus sp. H-CA8f (Prokaryotes > Bacteria > Actinomycetota > Rhodococcus)
The steps and any description are KEGG's general ones. This genome's genes are matched to them by orthology.
Only part of this genome's gene assignments is listed here.

Further reactions
2-Oxoglutarate <=> L-Glutamate. L-Glutamate + NADP+ + H2O <=> 2-Oxoglutarate + Ammonia + NADPH + H+ (R00248, EC 1.4.1.13, 1.4.1.4). Catalysed by glutamate dehydrogenase (NADP+): CPI83_10990; glutamate synthase (NADPH) large chain: CPI83_01850, CPI83_13335, CPI83_28630; glutamate synthase (NADPH) small chain: gltD (CPI83_13340), gltD (CPI83_28625).
Glycine <=> L-Serine. 5,10-Methylenetetrahydrofolate + Glycine + H2O <=> Tetrahydrofolate + L-Serine (R00945, EC 2.1.2.1). Catalysed by glycine hydroxymethyltransferase: CPI83_09015, CPI83_10620.
D-Glycerate <=> 2-Phospho-D-glycerate. D-Glycerate + ATP <=> 2-Phospho-D-glycerate + ADP (R08572, EC 2.7.1.165). Catalysed by glycerate 2-kinase: CPI83_12240.
2-Phospho-D-glycerate <=> Phosphoenolpyruvate. 2-Phospho-D-glycerate <=> Phosphoenolpyruvate + H2O (R00658, EC 4.2.1.11). Catalysed by enolase 1/2/3: CPI83_08820.
Acetate <=> Acetyl-CoA. ATP + Acetate + CoA <=> AMP + Diphosphate + Acetyl-CoA (R00235, EC 6.2.1.1). Catalysed by acetyl-CoA synthetase: CPI83_01480, CPI83_17100, acs (CPI83_26420).
10-Formyltetrahydrofolate <=> 5,10-Methenyltetrahydrofolate. 5,10-Methenyltetrahydrofolate + H2O <=> 10-Formyltetrahydrofolate + H+ (R01655, EC 3.5.4.9). Catalysed by methylenetetrahydrofolate dehydrogenase (NADP+) / methenyltetrahydrofolate cyclohydrolase: CPI83_13360, CPI83_19225.
5,10-Methenyltetrahydrofolate <=> 5,10-Methylenetetrahydrofolate. 5,10-Methylenetetrahydrofolate + NADP+ <=> 5,10-Methenyltetrahydrofolate + NADPH (R01220, EC 1.5.1.5). Catalysed by methylenetetrahydrofolate dehydrogenase (NADP+) / methenyltetrahydrofolate cyclohydrolase: CPI83_13360, CPI83_19225.
5,10-Methylenetetrahydrofolate <=> 5-Methyltetrahydrofolate. 5-Methyltetrahydrofolate + NAD+ <=> 5,10-Methylenetetrahydrofolate + NADH + H+ (R07168, EC 1.5.1.54). Catalysed by methylenetetrahydrofolate reductase (NADH): CPI83_12420.
(2R)-O-Phospho-3-sulfolactate <=> (2R)-3-Sulfolactate. (2R)-O-Phospho-3-sulfolactate + H2O <=> (2R)-3-Sulfolactate + Orthophosphate (R05789, EC 3.1.3.71). Catalysed by 2-phosphosulfolactate phosphatase: CPI83_01915.
(2R)-3-Sulfolactate <=> 3-Sulfopyruvate. (2R)-3-Sulfolactate + NAD+ <=> 3-Sulfopyruvate + NADH + H+ (R07136, EC 1.1.1.37). Catalysed by malate dehydrogenase: CPI83_15385.
3-Oxopropanoate <=> Acetyl-CoA. 3-Oxopropanoate + CoA + NAD+ <=> Acetyl-CoA + CO2 + NADH + H+ (R00705, EC 1.2.1.18, 1.2.1.27). Catalysed by malonate-semialdehyde dehydrogenase (acetylating) / methylmalonate-semialdehyde dehydrogenase: mmsA (CPI83_04070), mmsA (CPI83_10415), mmsA (CPI83_19150).
3-Oxopropanoate <=> Acetyl-CoA. 3-Oxopropanoate + CoA + NADP+ <=> Acetyl-CoA + CO2 + NADPH + H+ (R00706, EC 1.2.1.18). Catalysed by malonate-semialdehyde dehydrogenase (acetylating) / methylmalonate-semialdehyde dehydrogenase: mmsA.
D-Fructose 6-phosphate <=> D-Fructose 1,6-bisphosphate. ATP + D-Fructose 6-phosphate <=> ADP + D-Fructose 1,6-bisphosphate (R00756, EC 2.7.1.11). Catalysed by ATP-dependent phosphofructokinase / diphosphate-dependent phosphofructokinase: CPI83_17620.
Nitrite <=> Ammonia. Ammonia + 3 NAD+ + 2 H2O <=> Nitrite + 3 NADH + 3 H+ (R00787, EC 1.7.1.15). Catalysed by nitrite reductase (NADH) large subunit: CPI83_18265; nitrite reductase (NADH) small subunit: nirD (CPI83_18260).
Acetaldehyde <=> Acetate. Acetaldehyde + NAD+ + H2O <=> Acetate + NADH + H+ (R00710, EC 1.2.1.3). Catalysed by aldehyde dehydrogenase (NAD+): CPI83_13165, CPI83_23760, CPI83_26290.
Acetaldehyde <=> Acetate. Acetaldehyde + NADP+ + H2O <=> Acetate + NADPH + H+ (R00711, EC 1.2.1.-). Catalysed by aldehyde dehydrogenase: CPI83_20125.
Glycolate <=> Glyoxylate. Glycolate + Oxygen <=> Glyoxylate + Hydrogen peroxide (R00475, EC 1.1.3.15). Catalysed by glycolate dehydrogenase FAD-linked subunit: CPI83_00015, CPI83_04675, CPI83_09760, CPI83_15965, CPI83_23020.
Glycolate <=> Glyoxylate. Glycolate + Acceptor <=> Glyoxylate + Reduced acceptor (R00476, EC 1.1.99.14). Catalysed by glycolate dehydrogenase FAD-linked subunit: CPI83_00015, CPI83_04675, CPI83_09760, CPI83_15965, CPI83_23020.
Succinate + 2-Hydroxy-2,4-pentadienoate <=> 2-Hydroxy-6-oxonona-2,4-diene-1,9-dioate. 2-Hydroxy-2,4-pentadienoate + Succinate <=> 2-Hydroxy-6-oxonona-2,4-diene-1,9-dioate + H2O (R02603, EC 3.7.1.14). Catalysed by 2-hydroxy-6-oxonona-2,4-dienedioate hydrolase: CPI83_27220, CPI83_27250.
Succinate <=> Succinyl-CoA. Succinyl-CoA + Acetate <=> Acetyl-CoA + Succinate (R10343, EC 2.8.3.18). Catalysed by succinyl-CoA:acetate CoA-transferase: CPI83_02215.
Fumarate + Acetoacetate <=> 4-Fumarylacetoacetate. Acetoacetate + Fumarate <=> 4-Fumarylacetoacetate + H2O (R01364, EC 3.7.1.2). Catalysed by fumarylacetoacetase: fahA (CPI83_06660).
(S)-Malate <=> Glyoxylate. (S)-Malate + CoA <=> Acetyl-CoA + H2O + Glyoxylate (R00472, EC 2.3.3.9). Catalysed by malate synthase: CPI83_13965.
Pyruvate <=> Phosphoenolpyruvate. ATP + Pyruvate <=> ADP + Phosphoenolpyruvate (R00200, EC 2.7.1.40). Catalysed by pyruvate kinase: pyk (CPI83_13345).
Phosphoenolpyruvate <=> Enolpyruvoyl-2-diphospho-5'-guanosine. Phosphoenolpyruvate + GTP <=> Enolpyruvoyl-2-diphospho-5'-guanosine + Diphosphate (R12646, EC 2.7.7.105). Catalysed by 2-phospho-L-lactate/phosphoenolpyruvate guanylyltransferase: cofC.
Enolpyruvoyl-2-diphospho-5'-guanosine + 7,8-Didemethyl-8-hydroxy-5-deazariboflavin <=> Dehydro coenzyme F420-0. Enolpyruvoyl-2-diphospho-5'-guanosine + 7,8-Didemethyl-8-hydroxy-5-deazariboflavin <=> GMP + Dehydro coenzyme F420-0 (R12648, EC 2.7.8.28). Catalysed by LPPG:FO 2-phospho-L-lactate transferase: CPI83_18540.
Dehydro coenzyme F420-0 <=> Coenzyme F420-0. Coenzyme F420-0 + FMN <=> Dehydro coenzyme F420-0 + Reduced FMN (R12720, EC 1.3.8.17). Catalysed by dehydro coenzyme F420 reductase / coenzyme F420-0:L-glutamate ligase / coenzyme F420-1:gamma-L-glutamate ligase: CPI83_18545.
Pyruvate <=> Acetyl-CoA. Pyruvate + CoA + NAD+ <=> Acetyl-CoA + CO2 + NADH + H+ (R00209, EC 1.2.1.104). Catalysed by pyruvate dehydrogenase E1 component: aceE (CPI83_11890), CPI83_28590; dihydrolipoyl dehydrogenase: lpdA (CPI83_00390), lpdA (CPI83_05145), lpdA (CPI83_07300), lpdA (CPI83_21485); pyruvate dehydrogenase E2 component (dihydrolipoyllysine-residue acetyltransferase): CPI83_05170, CPI83_07295, sucB (CPI83_12185).
Pyruvate + Succinate semialdehyde <=> 2,4-Dihydroxyhept-2-enedioate. Succinate semialdehyde + Pyruvate <=> 2,4-Dihydroxyhept-2-enedioate (R01647, EC 4.1.2.52). Catalysed by 4-hydroxy-2-oxoheptanedioate aldolase: CPI83_23925, CPI83_26285.
Succinate semialdehyde <=> Succinate. Succinate semialdehyde + NAD+ + H2O <=> Succinate + NADH + H+ (R00713, EC 1.2.1.16). Catalysed by succinate-semialdehyde dehydrogenase / glutarate-semialdehyde dehydrogenase: CPI83_04210, CPI83_08065, CPI83_25970, CPI83_28430.
Succinate semialdehyde <=> Succinate. Succinate semialdehyde + NADP+ + H2O <=> Succinate + NADPH + H+ (R00714, EC 1.2.1.16, 1.2.1.79). Catalysed by succinate-semialdehyde dehydrogenase / glutarate-semialdehyde dehydrogenase: CPI83_04210, CPI83_08065, CPI83_25970, CPI83_28430.
(S)-3-Hydroxybutanoyl-CoA <=> Acetoacetyl-CoA. (S)-3-Hydroxybutanoyl-CoA + NADP+ <=> Acetoacetyl-CoA + NADPH + H+ (R01976, EC 1.1.1.157). Catalysed by 3-hydroxybutyryl-CoA dehydrogenase: CPI83_01860, CPI83_02450, CPI83_05300, CPI83_21305.
4-Methylcatechol <=> 3-Methyl-cis,cis-hexadienedioate. 4-Methylcatechol + Oxygen <=> 3-Methyl-cis,cis-hexadienedioate (R05299, EC 1.13.11.1). Catalysed by catechol 1,2-dioxygenase: catA.
3-Methyl-cis,cis-hexadienedioate <=> 3-Methylmuconolactone (R09229, EC 5.5.1.1). Catalysed by muconate cycloisomerase: CPI83_03150.
Oxaloacetate <=> Phosphoenolpyruvate. GTP + Oxaloacetate <=> GDP + Phosphoenolpyruvate + CO2 (R00431, EC 4.1.1.32). Catalysed by phosphoenolpyruvate carboxykinase (GTP): CPI83_23795.
Oxaloacetate <=> Phosphoenolpyruvate. ITP + Oxaloacetate <=> IDP + Phosphoenolpyruvate + CO2 (R00726, EC 4.1.1.32). Catalysed by phosphoenolpyruvate carboxykinase (GTP): CPI83_23795.
Adipyl-CoA <=> 5-Carboxy-2-pentenoyl-CoA. Adipyl-CoA + FAD <=> 5-Carboxy-2-pentenoyl-CoA + FADH2 (R06943, EC 1.3.99.-). Catalysed by acyl-CoA dehydrogenase: CPI83_05770.
L-Glutamate <=> L-Glutamine. 2 L-Glutamate + NADP+ <=> L-Glutamine + 2-Oxoglutarate + NADPH + H+ (R00114, EC 1.4.1.13). Catalysed by glutamate synthase (NADPH) large chain: CPI83_01850, CPI83_13335, CPI83_28630; glutamate synthase (NADPH) small chain: gltD.
L-Glutamate <=> 2-Oxoglutarate. L-Glutamate + NAD+ + H2O <=> 2-Oxoglutarate + Ammonia + NADH + H+ (R00243, EC 1.4.1.2). Catalysed by glutamate dehydrogenase: CPI83_04710, CPI83_11065.
2-Oxoglutarate <=> Succinyl-CoA. 2-Oxoglutarate + CoA + NAD+ <=> Succinyl-CoA + CO2 + NADH + H+ (R08549, EC 1.2.1.105). Catalysed by dihydrolipoyl dehydrogenase: lpdA; multifunctional 2-oxoglutarate metabolism enzyme: kgd (CPI83_09650).
L-Glutamate <=> 4-Aminobutanoate. L-Glutamate <=> 4-Aminobutanoate + CO2 (R00261, EC 4.1.1.15). Catalysed by glutamate decarboxylase: CPI83_12575.
4-Aminobutanoate <=> Succinate semialdehyde. 4-Aminobutanoate + 2-Oxoglutarate <=> Succinate semialdehyde + L-Glutamate (R01648, EC 2.6.1.19). Catalysed by 4-aminobutyrate aminotransferase / (S)-3-amino-2-methylpropionate transaminase / 5-aminovalerate transaminase: gabT.
L-Glutamate <=> L-Glutamyl-tRNA(Glu). tRNA(Glu) + L-Glutamate + ATP <=> L-Glutamyl-tRNA(Glu) + Diphosphate + AMP (R05578, EC 6.1.1.17). Catalysed by glutamyl-tRNA synthetase: CPI83_17540, CPI83_27115.
L-Glutamyl-tRNA(Glu) <=> (S)-4-Amino-5-oxopentanoate. L-Glutamyl-tRNA(Glu) + NADPH + H+ <=> (S)-4-Amino-5-oxopentanoate + tRNA(Glu) + NADP+ (R04109, EC 1.2.1.70). Catalysed by glutamyl-tRNA reductase: CPI83_20975.
(S)-4-Amino-5-oxopentanoate <=> 5-Aminolevulinate. 5-Aminolevulinate <=> (S)-4-Amino-5-oxopentanoate (R02272, EC 5.4.3.8). Catalysed by glutamate-1-semialdehyde 2,1-aminomutase: hemL (CPI83_20860).
5-Aminolevulinate <=> Porphobilinogen. 2 5-Aminolevulinate <=> Porphobilinogen + 2 H2O (R00036, EC 4.2.1.24). Catalysed by porphobilinogen synthase: CPI83_20960.
Porphobilinogen <=> Hydroxymethylbilane. 4 Porphobilinogen + H2O <=> Hydroxymethylbilane + 4 Ammonia (R00084, EC 2.5.1.61). Catalysed by hydroxymethylbilane synthase: CPI83_20970.
Hydroxymethylbilane <=> Uroporphyrinogen III. Hydroxymethylbilane <=> Uroporphyrinogen III + H2O (R03165, EC 4.2.1.75). Catalysed by uroporphyrinogen-III synthase: CPI83_09325, CPI83_18255; uroporphyrinogen III methyltransferase / synthase: CPI83_20965.
Uroporphyrinogen III <=> Precorrin 2. 2 S-Adenosyl-L-methionine + Uroporphyrinogen III <=> 2 S-Adenosyl-L-homocysteine + Precorrin 2 (R03194, EC 2.1.1.107). Catalysed by uroporphyrin-III C-methyltransferase / precorrin-2 dehydrogenase / sirohydrochlorin ferrochelatase: cobA (CPI83_16830); uroporphyrinogen III methyltransferase / synthase: CPI83_20965.
Precorrin 2 <=> Sirohydrochlorin. Precorrin 2 + NAD+ <=> Sirohydrochlorin + NADH + H+ (R03947, EC 1.3.1.76). Catalysed by uroporphyrin-III C-methyltransferase / precorrin-2 dehydrogenase / sirohydrochlorin ferrochelatase: cobA.
Isocitrate <=> Glyoxylate. Isocitrate <=> Succinate + Glyoxylate (R00479, EC 4.1.3.1). Catalysed by isocitrate/methylisocitrate lyase: CPI83_21310.
3-Phospho-D-glycerate <=> 3-Phosphonooxypyruvate. 3-Phospho-D-glycerate + NAD+ <=> 3-Phosphonooxypyruvate + NADH + H+ (R01513, EC 1.1.1.95). Catalysed by D-3-phosphoglycerate dehydrogenase / 2-oxoglutarate reductase: CPI83_17560.
D-Fructose 6-phosphate <=> D-Erythrose 4-phosphate. D-Fructose 6-phosphate + Orthophosphate <=> Acetyl phosphate + D-Erythrose 4-phosphate + H2O (R00761, EC 4.1.2.22). Catalysed by xylulose-5-phosphate/fructose-6-phosphate phosphoketolase: CPI83_10555.
D-Fructose 6-phosphate <=> D-Fructose 1,6-bisphosphate. Diphosphate + D-Fructose 6-phosphate <=> Orthophosphate + D-Fructose 1,6-bisphosphate (R00764, EC 2.7.1.90). Catalysed by ATP-dependent phosphofructokinase / diphosphate-dependent phosphofructokinase: CPI83_17620.
D-Ribose 5-phosphate <=> 5-Phospho-alpha-D-ribose 1-diphosphate. ATP + D-Ribose 5-phosphate <=> AMP + 5-Phospho-alpha-D-ribose 1-diphosphate (R01049, EC 2.7.6.1). Catalysed by ribose-phosphate pyrophosphokinase: CPI83_08680.
L-Serine <=> O-Acetyl-L-serine. L-Serine + Acetyl-CoA <=> O-Acetyl-L-serine + CoA (R00586, EC 2.3.1.30). Catalysed by serine O-acetyltransferase: cysE (CPI83_23785).
Hydrogen sulfide + O-Acetyl-L-serine <=> Acetate + L-Cysteine. O-Acetyl-L-serine + Hydrogen sulfide <=> L-Cysteine + Acetate (R00897, EC 2.5.1.47). Catalysed by cysteine synthase: cysK (CPI83_23790).
L-Serine <=> 5,10-Methylenetetrahydromethanopterin. L-Serine + 5,6,7,8-Tetrahydromethanopterin <=> 5,10-Methylenetetrahydromethanopterin + Glycine + H2O (R09099, EC 2.1.2.1). Catalysed by glycine hydroxymethyltransferase: CPI83_09015, CPI83_10620.
2-Phospho-D-glycerate <=> 3-Phospho-D-glycerate (R01518, EC 5.4.2.11). Catalysed by 2,3-bisphosphoglycerate-dependent phosphoglycerate mutase: gpmA (CPI83_21080).
alpha-D-Glucose 6-phosphate <=> beta-D-Fructose 6-phosphate (R02740, EC 5.3.1.9). Catalysed by glucose-6-phosphate isomerase: CPI83_08060.
Homogentisate <=> 4-Maleylacetoacetate. Homogentisate + Oxygen <=> 4-Maleylacetoacetate (R02519, EC 1.13.11.5). Catalysed by homogentisate 1,2-dioxygenase: CPI83_06670.
Maleylpyruvate <=> 3-Fumarylpyruvate (R03868, EC 5.2.1.4). Catalysed by maleylpyruvate isomerase: CPI83_18245.
3,4-Dihydroxybenzoate <=> 3-Carboxy-cis,cis-muconate. 3,4-Dihydroxybenzoate + Oxygen <=> 3-Carboxy-cis,cis-muconate (R01631, EC 1.13.11.3). Catalysed by protocatechuate 3,4-dioxygenase, alpha subunit: pcaG (CPI83_03815); protocatechuate 3,4-dioxygenase, beta subunit: pcaH (CPI83_03820).
4-Hydroxybenzoate <=> 3,4-Dihydroxybenzoate. 4-Hydroxybenzoate + Oxygen + NADPH + H+ <=> 3,4-Dihydroxybenzoate + NADP+ + H2O (R01298, EC 1.14.13.2). Catalysed by p-hydroxybenzoate 3-monooxygenase: CPI83_02285.
Methylamine <=> Formaldehyde. Methylamine + H2O + 2 Amicyanin <=> Formaldehyde + Ammonia + 2 Reduced amicyanin + 2 H+ (R00606, EC 1.4.9.1). Catalysed by methylamine dehydrogenase light chain: CPI83_03470.
Formaldehyde <=> Formate. 2 Formaldehyde + H2O <=> Formate + Methanol (R00614, EC 1.2.98.1). Catalysed by formaldehyde dismutase / methanol dehydrogenase: mdo (CPI83_20285).
S-(Hydroxymethyl)glutathione <=> S-Formylglutathione. S-(Hydroxymethyl)glutathione + NAD+ <=> S-Formylglutathione + NADH + H+ (R06983, EC 1.1.1.284). Catalysed by S-(hydroxymethyl)glutathione dehydrogenase / alcohol dehydrogenase: CPI83_03090, CPI83_11850.
3-Hydroxybenzaldehyde <=> 3-Hydroxybenzoate. 3-Hydroxybenzaldehyde + NAD+ + H2O <=> 3-Hydroxybenzoate + NADH + H+ (R07667, EC 1.2.1.28). Catalysed by benzaldehyde dehydrogenase (NAD): CPI83_02265.
4-Hydroxybenzaldehyde <=> 4-Hydroxybenzoate. 4-Hydroxybenzaldehyde + NAD+ + H2O <=> 4-Hydroxybenzoate + NADH + H+ (R01293, EC 1.2.1.28). Catalysed by benzaldehyde dehydrogenase (NAD): CPI83_02265.
D-Gluconic acid <=> 6-Phospho-D-gluconate. ATP + D-Gluconic acid <=> ADP + 6-Phospho-D-gluconate (R01737, EC 2.7.1.12). Catalysed by gluconokinase: CPI83_03685.
L-Aspartate 4-semialdehyde <=> (2S,4S)-4-Hydroxy-2,3,4,5-tetrahydrodipicolinate. L-Aspartate 4-semialdehyde + Pyruvate <=> (2S,4S)-4-Hydroxy-2,3,4,5-tetrahydrodipicolinate + H2O (R10147, EC 4.3.3.7). Catalysed by 4-hydroxy-tetrahydrodipicolinate synthase: CPI83_07985, dapA (CPI83_12875), dapA (CPI83_16250), CPI83_24510.
2-Oxohept-3-enedioate <=> 2,4-Dihydroxyhept-2-enedioate. 2-Oxohept-3-enedioate + H2O <=> 2,4-Dihydroxyhept-2-enedioate (R04132, EC 4.2.1.-). Catalysed by 2-oxo-hept-3-ene-1,7-dioate hydratase: hpaH (CPI83_23930).
Pimeloyl-CoA <=> 6-Carboxyhex-2-enoyl-CoA. Pimeloyl-CoA + NAD+ <=> 6-Carboxyhex-2-enoyl-CoA + NADH + H+ (R05311, EC 1.3.1.62). Catalysed by pimeloyl-CoA dehydrogenase large subunit: CPI83_09830; pimeloyl-CoA dehydrogenase small subunit: CPI83_05245.
3-Hydroxypimeloyl-CoA <=> 3-Oxopimeloyl-CoA. 3-Hydroxypimeloyl-CoA + NAD+ <=> 3-Oxopimeloyl-CoA + NADH + H+ (R05305, EC 1.1.1.35). Catalysed by 3-hydroxyacyl-CoA dehydrogenase / enoyl-CoA hydratase / 3-hydroxybutyryl-CoA epimerase: CPI83_26950.
3-Oxopimeloyl-CoA <=> Glutaryl-CoA. 3-Oxopimeloyl-CoA + CoA <=> Glutaryl-CoA + Acetyl-CoA (R05586, EC 2.3.1.16). Catalysed by acetyl-CoA acyltransferase: CPI83_02080, CPI83_02800, CPI83_04370, CPI83_04815, CPI83_04825, CPI83_15695, CPI83_22075, CPI83_24615, CPI83_24780, CPI83_28180.
Urate <=> 5-Hydroxyisourate. Urate + Oxygen + H2O <=> 5-Hydroxyisourate + Hydrogen peroxide (R02106, EC 1.7.3.3). Catalysed by urate oxidase: pucL (CPI83_18735).
5-Hydroxyisourate <=> 5-Hydroxy-2-oxo-4-ureido-2,5-dihydro-1H-imidazole-5-carboxylate. 5-Hydroxyisourate + H2O <=> 5-Hydroxy-2-oxo-4-ureido-2,5-dihydro-1H-imidazole-5-carboxylate (R06601, EC 3.5.2.17). Catalysed by 5-hydroxyisourate hydrolase: uraH (CPI83_18730).
5-Hydroxy-2-oxo-4-ureido-2,5-dihydro-1H-imidazole-5-carboxylate <=> (S)-Allantoin. 5-Hydroxy-2-oxo-4-ureido-2,5-dihydro-1H-imidazole-5-carboxylate <=> (S)-Allantoin + CO2 (R06604, EC 4.1.1.97). Catalysed by 2-oxo-4-hydroxy-4-carboxy-5-ureidoimidazoline decarboxylase: uraD (CPI83_18725), CPI83_25860.
(S)-Allantoin <=> Allantoate. (S)-Allantoin + H2O <=> Allantoate (R02425, EC 3.5.2.5). Catalysed by allantoinase: CPI83_06450.
Allantoate <=> (S)-Ureidoglycolate + Urea. Allantoate + H2O <=> (S)-Ureidoglycolate + Urea (R02422, EC 3.5.3.4). Catalysed by allantoicase: CPI83_06445.
Urea <=> HCO3- + Ammonia. Urea + 2 H2O <=> HCO3- + 2 Ammonia (R13420, EC 3.5.1.5). Catalysed by urease subunit alpha: CPI83_06235, CPI83_27485; urease subunit beta: ureB (CPI83_06230), CPI83_27490; urease subunit gamma: ureA (CPI83_06225), CPI83_27495.
Ammonia <=> L-Glutamine. ATP + L-Glutamate + Ammonia <=> ADP + Orthophosphate + L-Glutamine (R00253, EC 6.3.1.2). Catalysed by glutamine synthetase: CPI83_03085, CPI83_04775, CPI83_11000, CPI83_12010, glnA (CPI83_12155).
(S)-Allantoin <=> (R)(-)-Allantoin (R03925, EC 5.1.99.3). Catalysed by allantoin racemase: CPI83_06475, CPI83_10835.
1,3,7-Trimethyluric acid <=> 3,6,8-Trimethylallantoin. 1,3,7-Trimethyluric acid + Oxygen + 2 H2O <=> 3,6,8-Trimethylallantoin + CO2 + Hydrogen peroxide (R07981, EC 1.7.3.3). Catalysed by urate oxidase: pucL.
Acrylic acid <=> Propenoyl-CoA. Acetyl-CoA + Acrylic acid <=> Acetate + Propenoyl-CoA (R05509, EC 2.8.3.12). Catalysed by glutaconate CoA-transferase, subunit A: CPI83_18895; glutaconate CoA-transferase, subunit B: CPI83_18900.
Acrylic acid <=> Acrylamide. Acrylic acid + Ammonia <=> Acrylamide + H2O (R05551, EC 3.5.1.4). Catalysed by amidase: CPI83_00560, CPI83_00695, CPI83_01630, CPI83_03100, CPI83_05335, CPI83_09020, CPI83_10885, CPI83_11580, amiE (CPI83_26440), CPI83_28155.
Acrylamide <=> Acrylonitrile. Acrylamide <=> Acrylonitrile + H2O (R05379, EC 4.2.1.84). Catalysed by nitrile hydratase subunit alpha: nthA (CPI83_00555); nitrile hydratase subunit beta: nthB (CPI83_00550).
3'-Phosphoadenylyl sulfate <=> Adenylyl sulfate. 3'-Phosphoadenylyl sulfate + H2O <=> Adenylyl sulfate + Orthophosphate (R00508, EC 3.1.3.7). Catalysed by 3'(2'), 5'-bisphosphate nucleotidase: CPI83_10510, CPI83_20925; bifunctional oligoribonuclease and PAP phosphatase NrnA: CPI83_16705.
O-Succinyl-L-homoserine + Hydrogen sulfide <=> L-Homocysteine + Succinate (R01288, EC 2.5.1.48, 2.5.1.-). Catalysed by cystathionine gamma-synthase: CPI83_08945; O-succinylhomoserine sulfhydrylase: CPI83_21960.
3-Oxoadipate <=> 2-Maleylacetate. 3-Oxoadipate + NAD+ <=> 2-Maleylacetate + NADH + H+ (R02988, EC 1.3.1.32). Catalysed by maleylacetate reductase: CPI83_01110, CPI83_24865.
3-Oxoadipate <=> 2-Maleylacetate. 3-Oxoadipate + NADP+ <=> 2-Maleylacetate + NADPH + H+ (R02989, EC 1.3.1.32). Catalysed by maleylacetate reductase: CPI83_01110, CPI83_24865.
Thiosulfate <=> Sulfite. Thiosulfate + Cyanide ion <=> Sulfite + Thiocyanate (R01931, EC 2.8.1.1). Catalysed by thiosulfate/3-mercaptopyruvate sulfurtransferase: CPI83_06175, CPI83_10320, CPI83_12050, CPI83_18685, CPI83_23070.
D-Glucose 1-phosphate <=> UDP-glucose. UTP + D-Glucose 1-phosphate <=> Diphosphate + UDP-glucose (R00289, EC 2.7.7.9). Catalysed by UTP--glucose-1-phosphate uridylyltransferase: CPI83_08285, CPI83_22680.
UDP-glucose <=> UDP-glucuronate. UDP-glucose + H2O + 2 NAD+ <=> UDP-glucuronate + 2 NADH + 2 H+ (R00286, EC 1.1.1.22). Catalysed by UDPglucose 6-dehydrogenase: CPI83_22535, CPI83_22550, CPI83_22610.
O-Phospho-L-serine <=> L-Serine. O-Phospho-L-serine + H2O <=> L-Serine + Orthophosphate (R00582, EC 3.1.3.3). Catalysed by phosphoserine phosphatase: serB (CPI83_17775).
Ethanol <=> Acetaldehyde. Ethanol + NADP+ <=> Acetaldehyde + NADPH + H+ (R00746, EC 1.1.1.2). Catalysed by alcohol dehydrogenase (NADP+): CPI83_21295.
Ethanol <=> Acetaldehyde. Ethanol + NAD+ <=> Acetaldehyde + NADH + H+ (R00754, EC 1.1.1.1). Catalysed by S-(hydroxymethyl)glutathione dehydrogenase / alcohol dehydrogenase: CPI83_03090, CPI83_11850; alcohol dehydrogenase, propanol-preferring: CPI83_01775, CPI83_17610.
D-Fructose 1-phosphate <=> Glycerone phosphate. D-Fructose 1-phosphate <=> Glycerone phosphate + D-Glyceraldehyde (R02568, EC 4.1.2.13). Catalysed by fructose-bisphosphate aldolase, class II: CPI83_22120.
alpha-D-Glucose <=> beta-D-Glucose (R01602, EC 5.1.3.3). Catalysed by aldose 1-epimerase: CPI83_07205.
beta-D-Glucose <=> beta-D-Glucose 6-phosphate. ATP + beta-D-Glucose <=> ADP + beta-D-Glucose 6-phosphate (R01600, EC 2.7.1.2). Catalysed by glucokinase: CPI83_12365, CPI83_23745, CPI83_24505.
beta-D-Glucose <=> beta-D-Glucose 6-phosphate. Polyphosphate + beta-D-Glucose <=> Polyphosphate + beta-D-Glucose 6-phosphate (R02187, EC 2.7.1.63). Catalysed by polyphosphate glucokinase: CPI83_15825.
alpha-D-Glucose <=> alpha-D-Glucose 6-phosphate. ATP + alpha-D-Glucose <=> ADP + alpha-D-Glucose 6-phosphate (R01786, EC 2.7.1.2). Catalysed by glucokinase: CPI83_12365, CPI83_23745, CPI83_24505.
alpha-D-Glucose <=> alpha-D-Glucose 6-phosphate. Polyphosphate + alpha-D-Glucose <=> Polyphosphate + alpha-D-Glucose 6-phosphate (R02189, EC 2.7.1.63). Catalysed by polyphosphate glucokinase: CPI83_15825.
D-Glucose 1-phosphate <=> alpha-D-Glucose 6-phosphate (R00959, EC 5.4.2.2). Catalysed by phosphoglucomutase: CPI83_17940.
Butanal <=> Butanoyl-CoA. Butanal + CoA + NAD+ <=> Butanoyl-CoA + NADH + H+ (R01172, EC 1.2.1.10). Catalysed by acetaldehyde dehydrogenase: CPI83_01365, CPI83_25140.
myo-Inositol <=> 2,4,6/3,5-Pentahydroxycyclohexanone. myo-Inositol + NAD+ <=> 2,4,6/3,5-Pentahydroxycyclohexanone + NADH + H+ (R01183, EC 1.1.1.18). Catalysed by myo-inositol 2-dehydrogenase / D-chiro-inositol 1-dehydrogenase: CPI83_19025, CPI83_19060, CPI83_19075, CPI83_19140, CPI83_24515.
2,4,6/3,5-Pentahydroxycyclohexanone <=> 3D-3,5/4-Trihydroxycyclohexane-1,2-dione. 2,4,6/3,5-Pentahydroxycyclohexanone <=> 3D-3,5/4-Trihydroxycyclohexane-1,2-dione + H2O (R02782, EC 4.2.1.44). Catalysed by inosose dehydratase: CPI83_19030, CPI83_19135.
3D-3,5/4-Trihydroxycyclohexane-1,2-dione <=> 5-Deoxy-D-glucuronate. 3D-3,5/4-Trihydroxycyclohexane-1,2-dione + H2O <=> 5-Deoxy-D-glucuronate (R08603, EC 3.7.1.22). Catalysed by 3D-(3,5/4)-trihydroxycyclohexane-1,2-dione acylhydrolase (decyclizing): iolD (CPI83_19130).
5-Deoxy-D-glucuronate <=> 2-Deoxy-5-keto-D-gluconic acid (R08503, EC 5.3.1.30). Catalysed by 5-deoxy-glucuronate isomerase: iolB (CPI83_19125).
2-Deoxy-5-keto-D-gluconic acid <=> 2-Deoxy-5-keto-D-gluconic acid 6-phosphate. 2-Deoxy-5-keto-D-gluconic acid + ATP <=> 2-Deoxy-5-keto-D-gluconic acid 6-phosphate + ADP (R05661, EC 2.7.1.92). Catalysed by 5-dehydro-2-deoxygluconokinase: iolC (CPI83_19115).
Benzoyl phosphate <=> Benzoate. Benzoyl phosphate + H2O <=> Benzoate + Orthophosphate (R01421, EC 3.6.1.7). Catalysed by acylphosphatase: CPI83_17375.
Cholesterol <=> Cholest-4-en-3-one. Cholesterol + Oxygen <=> Cholest-4-en-3-one + Hydrogen peroxide (R01459, EC 1.1.3.6). Catalysed by cholesterol oxidase: CPI83_14365, CPI83_15705, CPI83_19545, CPI83_24185, CPI83_26690.
Cholest-4-en-3-one <=> Delta4-Dafachronic acid. Cholest-4-en-3-one + 6 Reduced ferredoxin + 6 H+ + 3 Oxygen <=> Delta4-Dafachronic acid + 6 Oxidized ferredoxin + 4 H2O (R11357, EC 1.14.15.29). Catalysed by cholest-4-en-3-one 26-monooxygenase: CPI83_13215, CPI83_21635, CPI83_24610.
Delta4-Dafachronic acid <=> (25S)-3-Oxocholest-4-en-26-oyl-CoA. ATP + Delta4-Dafachronic acid + CoA <=> AMP + Diphosphate + (25S)-3-Oxocholest-4-en-26-oyl-CoA (R10770, EC 6.2.1.42). Catalysed by 3-oxocholest-4-en-26-oate---CoA ligase: CPI83_03600, CPI83_04475, CPI83_13210, CPI83_24560, CPI83_26615.
Cholest-4-en-3-one <=> (25R)-3-Oxocholest-4-en-26-oate. Cholest-4-en-3-one + 6 Reduced [2Fe-2S] ferredoxin + 3 Oxygen <=> (25R)-3-Oxocholest-4-en-26-oate + 6 Oxidized [2Fe-2S] ferredoxin + 4 H2O (R11361, EC 1.14.15.28). Catalysed by cholest-4-en-3-one 26-monooxygenase: CPI83_25005.
(25R)-3-Oxocholest-4-en-26-oate <=> (25R)-3-Oxocholest-4-en-26-oyl-CoA. (25R)-3-Oxocholest-4-en-26-oate + ATP + CoA <=> (25R)-3-Oxocholest-4-en-26-oyl-CoA + AMP + Diphosphate (R13461, EC 6.2.1.42). Catalysed by 3-oxocholest-4-en-26-oate---CoA ligase: CPI83_03600, CPI83_04475, CPI83_13210, CPI83_24560, CPI83_26615.
Pyridoxamine <=> Pyridoxal. Pyridoxamine + H2O + Oxygen <=> Pyridoxal + Ammonia + Hydrogen peroxide (R01710, EC 1.4.3.5). Catalysed by pyridoxamine 5'-phosphate oxidase: pdxH (CPI83_07195), CPI83_08575.
Pyridoxine <=> Pyridoxal. Pyridoxine + Oxygen <=> Pyridoxal + Hydrogen peroxide (R01711, EC 1.4.3.5). Catalysed by pyridoxamine 5'-phosphate oxidase: pdxH, CPI83_08575.
L-Homoserine <=> O-Phospho-L-homoserine. ATP + L-Homoserine <=> ADP + O-Phospho-L-homoserine (R01771, EC 2.7.1.39). Catalysed by homoserine kinase: CPI83_10590.
O-Phospho-L-homoserine <=> L-Threonine. O-Phospho-L-homoserine + H2O <=> L-Threonine + Orthophosphate (R01466, EC 4.2.3.1). Catalysed by threonine synthase: CPI83_10585.
L-Threonine <=> Glycine. L-Threonine <=> Glycine + Acetaldehyde (R00751, EC 4.1.2.48). Catalysed by threonine aldolase: CPI83_02115.
L-Homoserine <=> L-Aspartate 4-semialdehyde. L-Homoserine + NAD+ <=> L-Aspartate 4-semialdehyde + NADH + H+ (R01773, EC 1.1.1.3). Catalysed by homoserine dehydrogenase: CPI83_10580.
L-Homoserine <=> L-Aspartate 4-semialdehyde. L-Homoserine + NADP+ <=> L-Aspartate 4-semialdehyde + NADPH + H+ (R01775, EC 1.1.1.3). Catalysed by homoserine dehydrogenase: CPI83_10580.
L-Homoserine <=> O-Succinyl-L-homoserine. Succinyl-CoA + L-Homoserine <=> CoA + O-Succinyl-L-homoserine (R01777, EC 2.3.1.46). Catalysed by homoserine O-acetyltransferase/O-succinyltransferase: CPI83_19205.
